Lysine biosynthesis in an organism or community that the file does not name
Subsystem of bin25.fa_assembly.RAST.mdl (vicru93/Community-scale-metabolic-modelling-in-AD), a genome-scale metabolic model of an organism or community that the file does not name. It holds 14 reactions and 19 genes.
The model file names no subsystems; reactions are grouped by the subsystem or pathway that their identifiers have in BiGG, VMH, KEGG or MetaCyc, so a group may be only a fragment of its pathway.

reaction | equation | compartment | EC | gene rule | PMID
L-aspartate-4-semialdehyde hydro-lyase [adding pyruvate and cyclizing; (2S,4S)-4-hydroxy-2,3,4,5-tetrahydrodipicolinate-forming] | Pyruvate + L-Aspartate4-semialdehyde => H2O + H+ + (2S,4S)-4-Hydroxy-2,3,4,5-tetrahydrodipicolinate | cytosol | 4.3.3.7 | bin25.fa_assembly.RAST.CDS.754 and bin25.fa_assembly.RAST.CDS.754_mRNA | -
2,3,4,5-tetrahydrodipicolinate:NADP+ 4-oxidoreductase | H2O + NADP + tetrahydrodipicolinate <=> NADPH + H+ + (2S,4S)-4-Hydroxy-2,3,4,5-tetrahydrodipicolinate | cytosol | - | bin25.fa_assembly.RAST.CDS.2267_mRNA and bin25.fa_assembly.RAST.CDS.749_mRNA and bin25.fa_assembly.RAST.CDS.749 and bin25.fa_assembly.RAST.CDS.2267 and bin25.fa_assembly.RAST.CDS.2722_mRNA and bin25.fa_assembly.RAST.CDS.2722 | -
2,3,4,5-tetrahydrodipicolinate:NAD+ 4-oxidoreductase | H2O + NAD + tetrahydrodipicolinate <=> NADH + H+ + (2S,4S)-4-Hydroxy-2,3,4,5-tetrahydrodipicolinate | cytosol | 1.17.1.8 | bin25.fa_assembly.RAST.CDS.2267_mRNA and bin25.fa_assembly.RAST.CDS.749_mRNA and bin25.fa_assembly.RAST.CDS.749 and bin25.fa_assembly.RAST.CDS.2267 and bin25.fa_assembly.RAST.CDS.2722_mRNA and bin25.fa_assembly.RAST.CDS.2722 | -
LL-2,6-Diaminoheptanedioate 2-epimerase | LL-2,6-Diaminopimelate <=> meso-2,6-Diaminopimelate | cytosol | 5.1.1.7 | bin25.fa_assembly.RAST.CDS.1701 and bin25.fa_assembly.RAST.CDS.1701_mRNA | -
UDP-N-acetylmuramoyl-L-alanyl-D-glutamate:(L)-meso-2,6-diaminoheptanedioate gamma-ligase (ADP-forming) | ATP + meso-2,6-Diaminopimelate + UDP-N-acetylmuramoyl-L-alanyl-D-glutamate => ADP + Phosphate + H+ + UDP-N-acetylmuramoyl-L-alanyl-D-gamma-glutamyl-meso-2-6-diaminopimelate | cytosol | 6.3.2.13 | bin25.fa_assembly.RAST.CDS.2365 and bin25.fa_assembly.RAST.CDS.2365_mRNA | -
UDP-N-acetylmuramoyl-L-alanyl-D-glutamyl-meso-2,6-diaminoheptanedioate:D-alanyl-D-alanine ligase(ADP-forming) | ATP + Ala-Ala + UDP-N-acetylmuramoyl-L-alanyl-D-gamma-glutamyl-meso-2-6-diaminopimelate => ADP + Phosphate + H+ + UDP-N-acetylmuramoyl-L-alanyl-D-glutamyl-6-carboxy-L-lysyl-D-alanyl- D-alanine | cytosol | 6.3.2.10, 6.3.2.15 | bin25.fa_assembly.RAST.CDS.2366 and bin25.fa_assembly.RAST.CDS.2366_mRNA | -
meso-2,6-diaminoheptanedioate:NADP+ oxidoreductase (deaminating) | H2O + NADP + meso-2,6-Diaminopimelate <=> NADPH + NH3 + H+ + L-2-Amino-6-oxopimelate | cytosol | 1.4.1.16 | bin25.fa_assembly.RAST.CDS.2081 and bin25.fa_assembly.RAST.CDS.2081_mRNA | -
rxn03012 | L-2-Amino-6-oxopimelate => H2O + H+ + tetrahydrodipicolinate | cytosol | 3.5.99.- | - | -
2,3,4,5-Tetrahydrodipicolinate:NADP+ oxidoreductase | NADP + tetrahydrodipicolinate <=> NADPH + H+ + Dihydrodipicolinate | cytosol | 1.3.1.26 | bin25.fa_assembly.RAST.CDS.2267_mRNA and bin25.fa_assembly.RAST.CDS.749_mRNA and bin25.fa_assembly.RAST.CDS.749 and bin25.fa_assembly.RAST.CDS.2267 and bin25.fa_assembly.RAST.CDS.2722_mRNA and bin25.fa_assembly.RAST.CDS.2722 | -
Acetyl-CoA:L-2,3,4,5-tetrahydrodipicolinate N2-acetyltransferase | H2O + Acetyl-CoA + tetrahydrodipicolinate => CoA + L-2-Acetamido-6-oxopimelate | cytosol | 2.3.1.89 | - | -
Acetyl-L,L-diaminopimelate aminotransferase | L-2-Acetamido-6-oxopimelate + L-Glutamate => N-acetyl-LL-2,6-diaminopimelate + 2-Oxoglutarate | cytosol | 2.6.1.- | - | -
LL-2,6-diaminoheptanedioate:2-oxoglutarate aminotransferase | 2-Oxoglutarate + LL-2,6-Diaminopimelate => H2O + L-Glutamate + H+ + tetrahydrodipicolinate | cytosol | 2.6.1.83 | bin25.fa_assembly.RAST.CDS.1700 | -
N6-Acetyl-LL-2,6-diaminoheptanedioate amidohydrolase | H2O + N-acetyl-LL-2,6-diaminopimelate => Acetate + LL-2,6-Diaminopimelate | cytosol | 3.5.1.47 | - | -
meso-2,6-diaminoheptanedioate carboxy-lyase (L-lysine-forming) | H+ + meso-2,6-Diaminopimelate => CO2 + L-Lysine | cytosol | 4.1.1.20 | bin25.fa_assembly.RAST.CDS.1346 and bin25.fa_assembly.RAST.CDS.1346_mRNA | -